Pathway: Biosynthesis of nucleotide sugars - Pyricularia pennisetigena
KEGG pathway ppei01250
Organism: Pyricularia pennisetigena (Eukaryotes > Fungi > Ascomycetes > Sordariomycetes)
Genes are placed on KEGG's reference pathway by orthology. The organism may not use every step.
Class: Pathway map

## UDP-GlcNAc biosynthesis, eukaryotes, Fru-6P => UDP-GlcNAc (module M00892, complete in this genome)
Step 1: D-Fructose 6-phosphate => D-Glucosamine 6-phosphate. L-Glutamine + D-Fructose 6-phosphate <=> L-Glutamate + D-Glucosamine 6-phosphate (R00768, EC 2.6.1.16). Catalysed by glutamine---fructose-6-phosphate transaminase (isomerizing): PpBr36_08823.
Step 2: D-Glucosamine 6-phosphate => N-Acetyl-D-glucosamine 6-phosphate. Acetyl-CoA + D-Glucosamine 6-phosphate <=> CoA + N-Acetyl-D-glucosamine 6-phosphate (R02058, EC 2.3.1.4). Catalysed by glucosamine-phosphate N-acetyltransferase: PpBr36_09233.
Step 3: N-Acetyl-D-glucosamine 6-phosphate <=> N-Acetyl-alpha-D-glucosamine 1-phosphate (R08193, EC 5.4.2.3). Catalysed by phosphoacetylglucosamine mutase: PpBr36_00287.
Step 4: N-Acetyl-alpha-D-glucosamine 1-phosphate => UDP-N-acetyl-alpha-D-glucosamine. UTP + N-Acetyl-alpha-D-glucosamine 1-phosphate <=> Diphosphate + UDP-N-acetyl-alpha-D-glucosamine (R00416, EC 2.7.7.23). Catalysed by UDP-N-acetylglucosamine/UDP-N-acetylgalactosamine diphosphorylase: PpBr36_00831.

## UDP-Glc biosynthesis, Glc => UDP-Glc (module M00549, complete in this genome)
Step 1: alpha-D-Glucose => alpha-D-Glucose 6-phosphate. ATP + alpha-D-Glucose <=> ADP + alpha-D-Glucose 6-phosphate (R01786, EC 2.7.1.1). Catalysed by hexokinase: PpBr36_07628, PpBr36_08534, PpBr36_09448.
Step 2: alpha-D-Glucose 6-phosphate => D-Glucose 1-phosphate. D-Glucose 1-phosphate <=> alpha-D-Glucose 6-phosphate (R00959, EC 5.4.2.2). Catalysed by phosphoglucomutase: PpBr36_05335.
Step 3: D-Glucose 1-phosphate => UDP-glucose. UTP + D-Glucose 1-phosphate <=> Diphosphate + UDP-glucose (R00289, EC 2.7.7.9). Catalysed by UTP--glucose-1-phosphate uridylyltransferase: PpBr36_01149.

## GDP-Man biosynthesis, Man => GDP-Man (module M01015, complete in this genome)
Step 1: D-Mannose => D-Mannose 6-phosphate. ATP + D-Mannose <=> ADP + D-Mannose 6-phosphate (R01326, EC 2.7.1.1). Catalysed by hexokinase: PpBr36_07628, PpBr36_08534, PpBr36_09448.
Step 2: D-Mannose 6-phosphate <=> D-Mannose 1-phosphate (R01818, EC 5.4.2.8). Catalysed by phosphomannomutase: PpBr36_01154.
Step 3: D-Mannose 1-phosphate => GDP-mannose. GTP + D-Mannose 1-phosphate <=> Diphosphate + GDP-mannose (R00885, EC 2.7.7.13). Catalysed by mannose-1-phosphate guanylyltransferase: PpBr36_00799, PpBr36_02762.

## UDP-Gal biosynthesis, Gal => UDP-Gal (module M00554, complete in this genome)
Step 1: alpha-D-Galactose => alpha-D-Galactose 1-phosphate. ATP + alpha-D-Galactose <=> ADP + alpha-D-Galactose 1-phosphate (R01092, EC 2.7.1.6). Catalysed by galactokinase: PpBr36_07900.
Step 2: alpha-D-Galactose 1-phosphate => UDP-alpha-D-galactose. UDP-glucose + alpha-D-Galactose 1-phosphate <=> D-Glucose 1-phosphate + UDP-alpha-D-galactose (R00955, EC 2.7.7.12). Catalysed by UDPglucose--hexose-1-phosphate uridylyltransferase: PpBr36_03472.

## UDP-Galf biosynthesis, UDP-Glc => UDP-Galf (module M01004, complete in this genome)
Step 1: UDP-glucose <=> UDP-alpha-D-galactose (R00291, EC 5.1.3.2). Catalysed by UDP-glucose 4-epimerase: PpBr36_01448.
Step 2: UDP-alpha-D-galactose <=> UDP-alpha-D-galactofuranose (R00505, EC 5.4.99.9). Catalysed by UDP-galactopyranose mutase: PpBr36_07188.

## UDP-L-Rha biosynthesis, UDP-Glc => UDP-L-Rha (module M01021, partly present)
Step 1: UDP-glucose => UDP-4-dehydro-6-deoxy-D-glucose. Reaction R00293. No gene is listed for this step.
Step 2: UDP-4-dehydro-6-deoxy-D-glucose <=> UDP-4-keto-rhamnose (R08704, EC 1.1.1.-, 5.1.3.-). Catalysed by 3,5-epimerase/4-reductase: PpBr36_07571.
Step 3: UDP-4-keto-rhamnose => UDP-L-rhamnose. UDP-4-keto-rhamnose + NADPH + H+ <=> UDP-L-rhamnose + NADP+ (R08705, EC 1.1.1.-). Catalysed by 3,5-epimerase/4-reductase: PpBr36_07571.

## Further reactions
* D-Fructose 6-phosphate <=> D-Mannose 6-phosphate. D-Mannose 6-phosphate <=> D-Fructose 6-phosphate (R00772, EC 5.3.1.8). Catalysed by mannose-6-phosphate isomerase: PpBr36_10709.
* N-Acetyl-alpha-D-galactosamine 1-phosphate => UDP-N-acetyl-D-galactosamine. UTP + N-Acetyl-alpha-D-galactosamine 1-phosphate <=> Diphosphate + UDP-N-acetyl-D-galactosamine (R10183, EC 2.7.7.83). Catalysed by UDP-N-acetylglucosamine/UDP-N-acetylgalactosamine diphosphorylase: PpBr36_00831.
* myo-Inositol => D-Glucuronate. myo-Inositol + Oxygen <=> D-Glucuronate + H2O (R01184, EC 1.13.99.1). Catalysed by inositol oxygenase: PpBr36_03196.
* alpha-D-Glucose 6-phosphate <=> D-Fructose 6-phosphate (R13199, EC 5.3.1.9). Catalysed by glucose-6-phosphate isomerase: PpBr36_06084.
* D-Fructose => D-Fructose 6-phosphate. ATP + D-Fructose <=> ADP + D-Fructose 6-phosphate (R00760, EC 2.7.1.1). Catalysed by hexokinase: PpBr36_07628, PpBr36_08534, PpBr36_09448.
* D-Glucosamine => D-Glucosamine 6-phosphate. ATP + D-Glucosamine <=> ADP + D-Glucosamine 6-phosphate (R01961, EC 2.7.1.1). Catalysed by hexokinase: PpBr36_07628, PpBr36_08534, PpBr36_09448.

## Modules complete in this genome
* UDP-Glc biosynthesis, Glc => UDP-Glc (M00549)
* UDP-Gal biosynthesis, Gal => UDP-Gal (M00554)
* UDP-GlcNAc biosynthesis, eukaryotes, Fru-6P => UDP-GlcNAc (M00892)
* UDP-Galf biosynthesis, UDP-Glc => UDP-Galf (M01004)
* GDP-Man biosynthesis, Man => GDP-Man (M01015)
* GDP-Man biosynthesis, Fru-6P => GDP-Man (M01000)
